Mergem of  translated to metanetx (mergem v1.1.0) (natJimenez/eukaryo_methods): pyrimidine deoxyribonucleotides biosynthesis from CTP (part 1 of 3)
Organism: an organism or community that the file does not name
8 reactions and 828 genes.

1. ribonucleoside triphosphate phosphatase (MNXR102045)
   H2O + CTP -> H+ + phosphate + CDP  (cytosol)
   Genes: gp_EGV__NINE____THREE____TWO____EIGHT____ONE______FOUR____SIX______ONE__ or gp_EGW__ZERO____FIVE____SIX____NINE____ONE______FOUR____SIX______ONE__ or gp_EGV__NINE____SIX____THREE____THREE____ZERO______FOUR____SIX______ONE__ or gp_EGW__ONE____ONE____ZERO____EIGHT____FOUR______FOUR____SIX______ONE__ or gp_EGW__ONE____THREE____SEVEN____SIX____EIGHT______FOUR____SIX______ONE__ or gp_EGW__ZERO____EIGHT____ZERO____THREE____ONE______FOUR____SIX______ONE__ or gp_EGV__NINE____TWO____THREE____EIGHT____FOUR______FOUR____SIX______ONE__ or gp_EGW__ZERO____EIGHT____ZERO____FOUR____THREE______FOUR____SIX______ONE__ or gp_EGW__ZERO____SIX____FOUR____ONE____SEVEN______FOUR____SIX______ONE__ or gp_EGV__NINE____NINE____THREE____FOUR____EIGHT______FOUR____SIX______ONE__ or gp_EGW__ZERO____SEVEN____TWO____ZERO____NINE______FOUR____SIX______ONE__ or gp_EGW__ZERO____TWO____TWO____EIGHT____SIX______FOUR____SIX______ONE__ or gp_EGW__ZERO____EIGHT____SIX____FOUR____ONE______FOUR____SIX______ONE__ or gp_EGV__NINE____FIVE____EIGHT____ZERO____ZERO______FOUR____SIX______ONE__ or gp_EGW__ONE____ONE____TWO____ZERO____ZERO______FOUR____SIX______ONE__ or gp_EGV__NINE____FIVE____FIVE____NINE____THREE______FOUR____SIX______ONE__ or gp_EGW__ONE____FOUR____ONE____FIVE____ONE______FOUR____SIX______ONE__ or gp_EGW__ONE____FOUR____ZERO____SIX____TWO______FOUR____SIX______ONE__ or gp_EGW__ZERO____EIGHT____NINE____ONE____TWO______FOUR____SIX______ONE__ or gp_EGV__NINE____SEVEN____THREE____NINE____ONE______FOUR____SIX______ONE__ or gp_EGW__ZERO____THREE____ZERO____SIX____TWO______FOUR____SIX______ONE__ or gp_EGW__ONE____THREE____ZERO____FOUR____SIX______FOUR____SIX______ONE__ or gp_EGW__ZERO____SIX____FOUR____EIGHT____EIGHT______FOUR____SIX______ONE__ or gp_EGW__ONE____THREE____ONE____ZERO____SIX______FOUR____SIX______ONE__ or gp_EGV__NINE____SIX____TWO____EIGHT____EIGHT______FOUR____SIX______ONE__ or gp_EGW__ZERO____TWO____FOUR____NINE____EIGHT______FOUR____SIX______ONE__ or gp_EGW__ONE____FOUR____SIX____SIX____FOUR______FOUR____SIX______ONE__ or gp_EGV__NINE____ONE____EIGHT____TWO____SEVEN______FOUR____SIX______ONE__ or gp_EGW__ZERO____ZERO____SIX____SEVEN____SIX______FOUR____SIX______ONE__ or gp_EGW__ZERO____EIGHT____SEVEN____FOUR____NINE______FOUR____SIX______ONE__ or gp_EGW__ZERO____EIGHT____FIVE____THREE____THREE______FOUR____SIX______ONE__ or gp_EGV__NINE____EIGHT____SEVEN____ZERO____FIVE______FOUR____SIX______ONE__ or gp_EGV__NINE____NINE____EIGHT____FOUR____FIVE______FOUR____SIX______ONE__ or gp_EGW__ZERO____TWO____NINE____ZERO____THREE______FOUR____SIX______ONE__ or gp_EGW__ZERO____THREE____THREE____SIX____FOUR______FOUR____SIX______ONE__ or gp_EGV__NINE____TWO____THREE____EIGHT____SIX______FOUR____SIX______ONE__ or gp_EGW__ZERO____THREE____FIVE____NINE____SEVEN______FOUR____SIX______ONE__ or gp_EGW__ONE____THREE____THREE____NINE____EIGHT______FOUR____SIX______ONE__ or gp_EGW__ONE____FOUR____ONE____SEVEN____ZERO______FOUR____SIX______ONE__ or gp_EGV__NINE____FOUR____FIVE____SEVEN____SEVEN______FOUR____SIX______ONE__ or gp_EGW__ONE____ZERO____THREE____FOUR____TWO______FOUR____SIX______ONE__ or gp_EGV__NINE____EIGHT____FIVE____FOUR____THREE______FOUR____SIX______ONE__ or gp_EGV__NINE____TWO____ONE____FOUR____SEVEN______FOUR____SIX______ONE__ or gp_EGW__ZERO____NINE____FOUR____SIX____SIX______FOUR____SIX______ONE__ or gp_EGV__NINE____THREE____FOUR____ZERO____ONE______FOUR____SIX______ONE__ or gp_EGW__ZERO____FOUR____SIX____TWO____EIGHT______FOUR____SIX______ONE__ or gp_EGV__NINE____TWO____FIVE____SEVEN____TWO______FOUR____SIX______ONE__ or gp_EGV__NINE____THREE____FIVE____NINE____TWO______FOUR____SIX______ONE__ or gp_EGW__ZERO____TWO____SEVEN____NINE____ONE______FOUR____SIX______ONE__ or gp_EGW__ZERO____FOUR____SEVEN____NINE____EIGHT______FOUR____SIX______ONE__ or gp_EGW__ZERO____FOUR____SEVEN____ONE____ONE______FOUR____SIX______ONE__ or gp_EGW__ONE____FOUR____SIX____ONE____FOUR______FOUR____SIX______ONE__ or gp_EGV__NINE____EIGHT____TWO____SEVEN____SEVEN______FOUR____SIX______ONE__ or gp_EGW__ONE____THREE____FIVE____ONE____THREE______FOUR____SIX______ONE__ or gp_EGV__NINE____EIGHT____ONE____TWO____SIX______FOUR____SIX______ONE__ or gp_EGW__ZERO____ONE____THREE____TWO____EIGHT______FOUR____SIX______ONE__ or gp_EGW__ONE____TWO____FIVE____ONE____FIVE______FOUR____SIX______ONE__ or gp_EGW__ONE____FOUR____EIGHT____ONE____ONE______FOUR____SIX______ONE__ or gp_EGV__NINE____THREE____TWO____FOUR____FOUR______FOUR____SIX______ONE__ or gp_EGV__NINE____NINE____TWO____THREE____EIGHT______FOUR____SIX______ONE__ or gp_EGW__ONE____ONE____SEVEN____NINE____TWO______FOUR____SIX______ONE__ or gp_EGW__ZERO____ZERO____SEVEN____SEVEN____NINE______FOUR____SIX______ONE__ or gp_EGW__ZERO____THREE____SIX____FOUR____ONE______FOUR____SIX______ONE__ or gp_EGV__NINE____EIGHT____NINE____SEVEN____FIVE______FOUR____SIX______ONE__ or gp_EGW__ZERO____EIGHT____FIVE____THREE____SEVEN______FOUR____SIX______ONE__ or gp_EGV__NINE____ONE____NINE____ONE____FOUR______FOUR____SIX______ONE__ or gp_EGV__NINE____THREE____EIGHT____SEVEN____SEVEN______FOUR____SIX______ONE__ or gp_EGV__NINE____SEVEN____FOUR____FIVE____ZERO______FOUR____SIX______ONE__ or gp_EGW__ZERO____EIGHT____FIVE____TWO____TWO______FOUR____SIX______ONE__ or gp_EGW__ZERO____EIGHT____ONE____ZERO____NINE______FOUR____SIX______ONE__ or gp_EGW__ONE____FIVE____TWO____TWO____THREE______FOUR____SIX______ONE__ or gp_EGW__ZERO____ONE____FOUR____NINE____FOUR______FOUR____SIX______ONE__ or gp_EGW__ZERO____EIGHT____SIX____THREE____ONE______FOUR____SIX______ONE__ or gp_EGV__NINE____EIGHT____NINE____ZERO____SEVEN______FOUR____SIX______ONE__ or gp_EGV__NINE____NINE____EIGHT____SEVEN____FOUR______FOUR____SIX______ONE__ or gp_EGW__ZERO____NINE____EIGHT____EIGHT____THREE______FOUR____SIX______ONE__ or gp_EGW__ZERO____SIX____THREE____EIGHT____TWO______FOUR____SIX______ONE__ or gp_EGW__ZERO____EIGHT____FOUR____NINE____SEVEN______FOUR____SIX______ONE__ or gp_EGW__ONE____TWO____NINE____SIX____TWO______FOUR____SIX______ONE__ or gp_EGV__NINE____SEVEN____FIVE____EIGHT____THREE______FOUR____SIX______ONE__ or gp_EGV__NINE____NINE____ZERO____ONE____FOUR______FOUR____SIX______ONE__ or gp_EGV__NINE____ONE____FOUR____EIGHT____THREE______FOUR____SIX______ONE__ or gp_EGW__ZERO____ZERO____SIX____EIGHT____THREE______FOUR____SIX______ONE__ or gp_EGV__NINE____NINE____ZERO____FOUR____ONE______FOUR____SIX______ONE__ or gp_EGV__NINE____ONE____EIGHT____ZERO____ZERO______FOUR____SIX______ONE__ or gp_EGW__ONE____ZERO____SEVEN____ONE____EIGHT______FOUR____SIX______ONE__ or gp_EGW__ZERO____SEVEN____EIGHT____ONE____SIX______FOUR____SIX______ONE__ or gp_EGW__ZERO____FIVE____SIX____SIX____ONE______FOUR____SIX______ONE__ or gp_EGW__ZERO____ZERO____TWO____TWO____ZERO______FOUR____SIX______ONE__ or gp_EGW__ZERO____EIGHT____TWO____SEVEN____FOUR______FOUR____SIX______ONE__ or gp_EGW__ONE____TWO____NINE____ONE____FOUR______FOUR____SIX______ONE__ or gp_EGV__NINE____ONE____TWO____SEVEN____NINE______FOUR____SIX______ONE__ or gp_EGW__ZERO____SIX____SIX____FOUR____SEVEN______FOUR____SIX______ONE__ or gp_EGW__ZERO____ONE____NINE____EIGHT____FOUR______FOUR____SIX______ONE__ or gp_EGV__NINE____SEVEN____TWO____TWO____NINE______FOUR____SIX______ONE__ or gp_EGV__NINE____FIVE____ONE____SEVEN____SIX______FOUR____SIX______ONE__ or gp_EGW__ONE____ONE____ONE____ONE____SEVEN______FOUR____SIX______ONE__ or gp_EGW__ZERO____FOUR____EIGHT____FOUR____SIX______FOUR____SIX______ONE__ or gp_EGV__NINE____THREE____TWO____FOUR____ZERO______FOUR____SIX______ONE__ or gp_EGV__NINE____NINE____TWO____FIVE____FOUR______FOUR____SIX______ONE__ or gp_EGW__ONE____FOUR____ZERO____ONE____ZERO______FOUR____SIX______ONE__ or gp_EGW__ZERO____SEVEN____FIVE____TWO____SEVEN______FOUR____SIX______ONE__ or gp_EGV__NINE____FOUR____SEVEN____NINE____ONE______FOUR____SIX______ONE__ or gp_EGV__NINE____NINE____SEVEN____ZERO____EIGHT______FOUR____SIX______ONE__ or gp_EGW__ZERO____FIVE____FIVE____THREE____ZERO______FOUR____SIX______ONE__ or gp_EGW__ZERO____FIVE____THREE____FOUR____ONE______FOUR____SIX______ONE__ or gp_EGW__ZERO____SIX____FIVE____FOUR____FOUR______FOUR____SIX______ONE__ or gp_EGW__ZERO____ZERO____EIGHT____NINE____NINE______FOUR____SIX______ONE__ or gp_EGV__NINE____SEVEN____THREE____NINE____FOUR______FOUR____SIX______ONE__ or gp_EGW__ZERO____TWO____NINE____ZERO____EIGHT______FOUR____SIX______ONE__ or gp_EGV__NINE____SIX____FOUR____SIX____FIVE______FOUR____SIX______ONE__ or gp_EGW__ZERO____THREE____ONE____NINE____THREE______FOUR____SIX______ONE__ or gp_EGV__NINE____NINE____FOUR____EIGHT____ONE______FOUR____SIX______ONE__ or gp_EGW__ZERO____TWO____SEVEN____SIX____SIX______FOUR____SIX______ONE__ or gp_EGV__NINE____EIGHT____EIGHT____SIX____NINE______FOUR____SIX______ONE__ or gp_EGV__NINE____FOUR____EIGHT____SEVEN____NINE______FOUR____SIX______ONE__ or gp_EGW__ZERO____ONE____TWO____TWO____SEVEN______FOUR____SIX______ONE__ or gp_EGW__ZERO____ZERO____EIGHT____ONE____TWO______FOUR____SIX______ONE__ or gp_EGW__ZERO____FOUR____SIX____THREE____ZERO______FOUR____SIX______ONE__ or gp_EGV__NINE____THREE____EIGHT____TWO____FIVE______FOUR____SIX______ONE__ or gp_EGV__NINE____SIX____ZERO____ZERO____SIX______FOUR____SIX______ONE__ or gp_EGW__ZERO____ZERO____SEVEN____ONE____TWO______FOUR____SIX______ONE__ or gp_EGV__NINE____NINE____TWO____FIVE____FIVE______FOUR____SIX______ONE__ or gp_EGW__ZERO____FIVE____FOUR____TWO____FOUR______FOUR____SIX______ONE__ or gp_EGW__ONE____FOUR____FIVE____SIX____NINE______FOUR____SIX______ONE__ or gp_EGW__ZERO____TWO____TWO____FOUR____EIGHT______FOUR____SIX______ONE__ or gp_EGW__ONE____ONE____SIX____TWO____ONE______FOUR____SIX______ONE__ or gp_EGV__NINE____FIVE____THREE____TWO____EIGHT______FOUR____SIX______ONE__ or gp_EGW__ZERO____SIX____SEVEN____TWO____FIVE______FOUR____SIX______ONE__ or gp_EGW__ZERO____ZERO____SIX____NINE____FOUR______FOUR____SIX______ONE__ or gp_EGW__ZERO____THREE____ZERO____ZERO____NINE______FOUR____SIX______ONE__ or gp_EGW__ZERO____NINE____ZERO____ONE____SEVEN______FOUR____SIX______ONE__ or gp_EGW__ONE____ZERO____NINE____EIGHT____ZERO______FOUR____SIX______ONE__ or gp_EGW__ONE____ONE____FIVE____ZERO____SIX______FOUR____SIX______ONE__ or gp_EGW__ONE____ZERO____SEVEN____THREE____EIGHT______FOUR____SIX______ONE__ or gp_EGV__NINE____FIVE____ONE____ZERO____FIVE______FOUR____SIX______ONE__ or gp_EGW__ONE____THREE____SIX____SIX____THREE______FOUR____SIX______ONE__ or gp_EGW__ZERO____SEVEN____TWO____ZERO____EIGHT______FOUR____SIX______ONE__ or gp_EGW__ZERO____SIX____EIGHT____SEVEN____ZERO______FOUR____SIX______ONE__ or gp_EGV__NINE____SIX____ONE____SEVEN____FOUR______FOUR____SIX______ONE__ or gp_EGW__ONE____ONE____EIGHT____NINE____EIGHT______FOUR____SIX______ONE__ or gp_EGW__ZERO____ZERO____FIVE____NINE____EIGHT______FOUR____SIX______ONE__ or gp_EGW__ONE____ZERO____THREE____FOUR____THREE______FOUR____SIX______ONE__ or gp_EGW__ZERO____THREE____FOUR____NINE____TWO______FOUR____SIX______ONE__ or gp_EGW__ZERO____ZERO____EIGHT____ONE____ONE______FOUR____SIX______ONE__ or gp_EGW__ONE____THREE____SEVEN____SIX____TWO______FOUR____SIX______ONE__ or gp_EGV__NINE____TWO____ZERO____NINE____NINE______FOUR____SIX______ONE__ or gp_EGW__ONE____ZERO____EIGHT____SIX____SEVEN______FOUR____SIX______ONE__ or gp_EGW__ZERO____THREE____ONE____ONE____ZERO______FOUR____SIX______ONE__ or gp_EGW__ONE____ZERO____FIVE____SEVEN____SIX______FOUR____SIX______ONE__ or gp_EGW__ONE____FIVE____THREE____ZERO____NINE______FOUR____SIX______ONE__ or gp_EGW__ONE____TWO____EIGHT____THREE____ONE______FOUR____SIX______ONE__ or gp_EGW__ZERO____ZERO____SIX____SEVEN____SEVEN______FOUR____SIX______ONE__ or gp_EGW__ONE____ZERO____EIGHT____SIX____NINE______FOUR____SIX______ONE__ or gp_EGV__NINE____EIGHT____ONE____ONE____SEVEN______FOUR____SIX______ONE__ or gp_EGW__ZERO____FIVE____EIGHT____SEVEN____NINE______FOUR____SIX______ONE__ or gp_EGV__NINE____FIVE____SEVEN____ZERO____SEVEN______FOUR____SIX______ONE__ or gp_EGW__ZERO____SIX____TWO____ONE____NINE______FOUR____SIX______ONE__ or gp_EGW__ZERO____TWO____NINE____SIX____THREE______FOUR____SIX______ONE__ or gp_EGW__ONE____ZERO____TWO____TWO____SIX______FOUR____SIX______ONE__ or gp_EGV__NINE____SIX____ONE____EIGHT____THREE______FOUR____SIX______ONE__ or gp_EGW__ZERO____ONE____TWO____EIGHT____EIGHT______FOUR____SIX______ONE__ or gp_EGW__ZERO____SIX____ONE____NINE____ZERO______FOUR____SIX______ONE__ or gp_EGV__NINE____EIGHT____SIX____TWO____FOUR______FOUR____SIX______ONE__ or gp_EGW__ZERO____SEVEN____ONE____EIGHT____FOUR______FOUR____SIX______ONE__ or gp_EGW__ONE____ONE____SEVEN____EIGHT____FIVE______FOUR____SIX______ONE__ or gp_EGW__ZERO____TWO____ONE____NINE____FIVE______FOUR____SIX______ONE__ or gp_EGW__ONE____ZERO____EIGHT____SIX____SIX______FOUR____SIX______ONE__ or gp_EGW__ZERO____EIGHT____SIX____NINE____FIVE______FOUR____SIX______ONE__ or gp_EGW__ZERO____SIX____NINE____NINE____TWO______FOUR____SIX______ONE__ or gp_EGW__ONE____ZERO____THREE____ZERO____ONE______FOUR____SIX______ONE__ or gp_EGV__NINE____FIVE____ZERO____ZERO____SIX______FOUR____SIX______ONE__ or gp_EGW__ONE____THREE____THREE____ZERO____SIX______FOUR____SIX______ONE__ or gp_EGW__ONE____ONE____ZERO____NINE____SIX______FOUR____SIX______ONE__ or gp_EGV__NINE____EIGHT____SIX____TWO____EIGHT______FOUR____SIX______ONE__ or gp_EGV__NINE____FOUR____FOUR____FIVE____SIX______FOUR____SIX______ONE__ or gp_EGW__ONE____FOUR____THREE____FOUR____FIVE______FOUR____SIX______ONE__ or gp_EGW__ZERO____NINE____THREE____TWO____NINE______FOUR____SIX______ONE__ or gp_EGV__NINE____ONE____EIGHT____SIX____ZERO______FOUR____SIX______ONE__ or gp_EGW__ONE____ZERO____ZERO____ONE____FIVE______FOUR____SIX______ONE__ or gp_EGV__NINE____EIGHT____ZERO____ONE____FIVE______FOUR____SIX______ONE__ or gp_EGV__NINE____NINE____ZERO____EIGHT____TWO______FOUR____SIX______ONE__ or gp_EGW__ZERO____FIVE____FOUR____ZERO____SEVEN______FOUR____SIX______ONE__ or gp_EGW__ZERO____FOUR____FOUR____FIVE____ONE______FOUR____SIX______ONE__ or gp_EGW__ZERO____THREE____SEVEN____NINE____ZERO______FOUR____SIX______ONE__ or gp_EGW__ZERO____THREE____ZERO____SIX____THREE______FOUR____SIX______ONE__ or gp_EGV__NINE____SEVEN____ZERO____FOUR____FIVE______FOUR____SIX______ONE__ or gp_EGW__ZERO____NINE____SEVEN____FIVE____ZERO______FOUR____SIX______ONE__ or gp_EGW__ZERO____SIX____SEVEN____NINE____THREE______FOUR____SIX______ONE__ or gp_EGV__NINE____EIGHT____THREE____SIX____TWO______FOUR____SIX______ONE__ or gp_EGV__NINE____SEVEN____NINE____TWO____SEVEN______FOUR____SIX______ONE__ or gp_EGW__ZERO____FIVE____THREE____FOUR____THREE______FOUR____SIX______ONE__ or gp_EGW__ONE____FIVE____ONE____ONE____EIGHT______FOUR____SIX______ONE__ or gp_EGV__NINE____SEVEN____THREE____NINE____THREE______FOUR____SIX______ONE__ or gp_EGV__NINE____NINE____THREE____ONE____SIX______FOUR____SIX______ONE__ or gp_EGW__ZERO____SEVEN____ONE____FIVE____FIVE______FOUR____SIX______ONE__ or gp_EGW__ZERO____SEVEN____FOUR____FIVE____FOUR______FOUR____SIX______ONE__ or gp_EGV__NINE____FIVE____TWO____SEVEN____SEVEN______FOUR____SIX______ONE__ or gp_EGW__ZERO____EIGHT____TWO____SEVEN____FIVE______FOUR____SIX______ONE__ or gp_EGV__NINE____NINE____THREE____EIGHT____SEVEN______FOUR____SIX______ONE__ or gp_EGW__ONE____TWO____TWO____ZERO____THREE______FOUR____SIX______ONE__ or gp_EGW__ZERO____THREE____ONE____THREE____FIVE______FOUR____SIX______ONE__ or gp_EGW__ZERO____FOUR____FIVE____ZERO____EIGHT______FOUR____SIX______ONE__ or gp_EGW__ZERO____ZERO____SEVEN____FIVE____SIX______FOUR____SIX______ONE__ or gp_EGW__ZERO____EIGHT____FIVE____TWO____FOUR______FOUR____SIX______ONE__ or gp_EGW__ZERO____SEVEN____EIGHT____NINE____ZERO______FOUR____SIX______ONE__ or gp_EGW__ZERO____SEVEN____SIX____FOUR____SIX______FOUR____SIX______ONE__ or gp_EGV__NINE____TWO____ONE____ONE____THREE______FOUR____SIX______ONE__ or gp_EGW__ZERO____SEVEN____ZERO____ONE____THREE______FOUR____SIX______ONE__ or gp_EGW__ONE____ONE____TWO____ONE____TWO______FOUR____SIX______ONE__ or gp_EGW__ONE____ZERO____ZERO____ONE____EIGHT______FOUR____SIX______ONE__ or gp_EGW__ZERO____SIX____NINE____ONE____ZERO______FOUR____SIX______ONE__ or gp_EGW__ZERO____THREE____THREE____FOUR____ZERO______FOUR____SIX______ONE__ or gp_EGV__NINE____ONE____SEVEN____SEVEN____THREE______FOUR____SIX______ONE__ or gp_EGV__NINE____SIX____ZERO____TWO____ONE______FOUR____SIX______ONE__ or gp_EGW__ZERO____EIGHT____SEVEN____FIVE____ONE______FOUR____SIX______ONE__ or gp_EGV__NINE____THREE____FIVE____ZERO____FIVE______FOUR____SIX______ONE__ or gp_EGW__ONE____FOUR____FIVE____SEVEN____ZERO______FOUR____SIX______ONE__ or gp_EGW__ZERO____EIGHT____TWO____SEVEN____SIX______FOUR____SIX______ONE__ or gp_EGW__ONE____TWO____SIX____ZERO____NINE______FOUR____SIX______ONE__ or gp_EGW__ZERO____TWO____ONE____TWO____THREE______FOUR____SIX______ONE__ or gp_EGW__ONE____THREE____ONE____EIGHT____FIVE______FOUR____SIX______ONE__ or gp_EGW__ZERO____SIX____FIVE____NINE____SIX______FOUR____SIX______ONE__ or gp_EGW__ONE____ZERO____ZERO____ONE____NINE______FOUR____SIX______ONE__ or gp_EGW__ZERO____NINE____TWO____SEVEN____ZERO______FOUR____SIX______ONE__ or gp_EGW__ZERO____ZERO____NINE____THREE____FOUR______FOUR____SIX______ONE__ or gp_EGV__NINE____FIVE____SIX____FOUR____ZERO______FOUR____SIX______ONE__ or gp_EGV__NINE____SIX____TWO____TWO____THREE______FOUR____SIX______ONE__ or gp_EGW__ONE____TWO____TWO____ONE____ONE______FOUR____SIX______ONE__ or gp_EGV__NINE____FIVE____SEVEN____EIGHT____EIGHT______FOUR____SIX______ONE__ or gp_EGV__NINE____SIX____SIX____THREE____EIGHT______FOUR____SIX______ONE__ or gp_EGW__ONE____ONE____ZERO____SEVEN____FOUR______FOUR____SIX______ONE__ or gp_EGV__NINE____SEVEN____FIVE____EIGHT____SEVEN______FOUR____SIX______ONE__ or gp_EGW__ONE____FOUR____FIVE____FOUR____NINE______FOUR____SIX______ONE__ or gp_EGW__ZERO____THREE____FOUR____FOUR____ZERO______FOUR____SIX______ONE__ or gp_EGV__NINE____FOUR____SIX____ONE____NINE______FOUR____SIX______ONE__ or gp_EGV__NINE____FIVE____SEVEN____FIVE____NINE______FOUR____SIX______ONE__ or gp_EGW__ZERO____FIVE____EIGHT____EIGHT____ONE______FOUR____SIX______ONE__ or gp_EGV__NINE____FIVE____THREE____FIVE____FOUR______FOUR____SIX______ONE__ or gp_EGV__NINE____SEVEN____THREE____NINE____SEVEN______FOUR____SIX______ONE__ or gp_EGV__NINE____TWO____ZERO____THREE____SIX______FOUR____SIX______ONE__ or gp_EGW__ZERO____TWO____FIVE____ONE____FIVE______FOUR____SIX______ONE__ or gp_EGV__NINE____SEVEN____NINE____ZERO____THREE______FOUR____SIX______ONE__ or gp_EGW__ZERO____SEVEN____ONE____EIGHT____THREE______FOUR____SIX______ONE__ or gp_EGW__ONE____ONE____ONE____NINE____NINE______FOUR____SIX______ONE__ or gp_EGV__NINE____FIVE____SIX____EIGHT____FIVE______FOUR____SIX______ONE__ or gp_EGW__ZERO____SEVEN____ONE____ZERO____ZERO______FOUR____SIX______ONE__ or gp_EGV__NINE____FOUR____EIGHT____FIVE____EIGHT______FOUR____SIX______ONE__ or gp_EGW__ZERO____TWO____SIX____SIX____NINE______FOUR____SIX______ONE__ or gp_EGV__NINE____NINE____EIGHT____FIVE____EIGHT______FOUR____SIX______ONE__ or gp_EGV__NINE____FOUR____FOUR____FIVE____FIVE______FOUR____SIX______ONE__ or gp_EGW__ONE____ONE____EIGHT____SEVEN____ZERO______FOUR____SIX______ONE__ or gp_EGW__ZERO____ZERO____TWO____ONE____ONE______FOUR____SIX______ONE__ or gp_EGV__NINE____FOUR____THREE____SEVEN____TWO______FOUR____SIX______ONE__ or gp_EGV__NINE____ONE____SIX____SEVEN____NINE______FOUR____SIX______ONE__ or gp_EGW__ZERO____NINE____ZERO____NINE____ZERO______FOUR____SIX______ONE__ or gp_EGW__ONE____ZERO____EIGHT____FIVE____SEVEN______FOUR____SIX______ONE__ or gp_EGW__ONE____TWO____EIGHT____FOUR____FIVE______FOUR____SIX______ONE__ or gp_EGV__NINE____SEVEN____TWO____EIGHT____NINE______FOUR____SIX______ONE__ or gp_EGW__ONE____TWO____TWO____NINE____FOUR______FOUR____SIX______ONE__ or gp_EGW__ZERO____FOUR____ONE____THREE____NINE______FOUR____SIX______ONE__ or gp_EGV__NINE____THREE____SEVEN____EIGHT____NINE______FOUR____SIX______ONE__ or gp_EGW__ZERO____TWO____ONE____NINE____NINE______FOUR____SIX______ONE__ or gp_EGW__ZERO____NINE____TWO____SIX____NINE______FOUR____SIX______ONE__ or gp_EGW__ZERO____TWO____TWO____EIGHT____ZERO______FOUR____SIX______ONE__ or gp_EGV__NINE____ONE____FOUR____SEVEN____SIX______FOUR____SIX______ONE__ or gp_EGW__ZERO____ONE____FOUR____THREE____FIVE______FOUR____SIX______ONE__ or gp_EGW__ZERO____FOUR____EIGHT____FIVE____THREE______FOUR____SIX______ONE__ or gp_EGV__NINE____FIVE____SIX____FIVE____EIGHT______FOUR____SIX______ONE__ or gp_EGV__NINE____ONE____FOUR____SIX____EIGHT______FOUR____SIX______ONE__ or gp_EGV__NINE____THREE____SIX____TWO____ZERO______FOUR____SIX______ONE__ or gp_EGW__ZERO____ZERO____FOUR____EIGHT____FIVE______FOUR____SIX______ONE__ or gp_EGW__ZERO____SEVEN____SIX____ONE____SIX______FOUR____SIX______ONE__ or gp_EGV__NINE____SEVEN____FIVE____FOUR____THREE______FOUR____SIX______ONE__ or gp_EGW__ONE____THREE____THREE____ZERO____EIGHT______FOUR____SIX______ONE__ or gp_EGV__NINE____FIVE____SIX____TWO____FIVE______FOUR____SIX______ONE__ or gp_EGV__NINE____ONE____TWO____EIGHT____ZERO______FOUR____SIX______ONE__ or gp_EGW__ZERO____ONE____FIVE____ZERO____TWO______FOUR____SIX______ONE__ or gp_EGV__NINE____ONE____TWO____FIVE____EIGHT______FOUR____SIX______ONE__ or gp_EGV__NINE____TWO____NINE____ZERO____FOUR______FOUR____SIX______ONE__ or gp_EGW__ONE____ONE____EIGHT____TWO____ZERO______FOUR____SIX______ONE__ or gp_EGW__ZERO____NINE____ONE____ONE____ZERO______FOUR____SIX______ONE__ or gp_EGW__ZERO____FOUR____TWO____FOUR____SEVEN______FOUR____SIX______ONE__ or gp_EGW__ONE____FIVE____ZERO____FIVE____SEVEN______FOUR____SIX______ONE__ or gp_EGW__ONE____ONE____ZERO____FOUR____SEVEN______FOUR____SIX______ONE__ or gp_EGV__NINE____ONE____EIGHT____THREE____SIX______FOUR____SIX______ONE__ or gp_EGV__NINE____ONE____EIGHT____EIGHT____FIVE______FOUR____SIX______ONE__ or gp_EGW__ZERO____THREE____FOUR____FIVE____FIVE______FOUR____SIX______ONE__ or gp_EGW__ONE____TWO____NINE____NINE____TWO______FOUR____SIX______ONE__ or gp_EGW__ZERO____SEVEN____ONE____FOUR____ONE______FOUR____SIX______ONE__ or gp_EGW__ZERO____EIGHT____THREE____ZERO____EIGHT______FOUR____SIX______ONE__ or gp_EGV__NINE____FIVE____NINE____ONE____EIGHT______FOUR____SIX______ONE__ or gp_EGW__ZERO____THREE____FIVE____ONE____FIVE______FOUR____SIX______ONE__ or gp_EGV__NINE____SIX____SIX____TWO____NINE______FOUR____SIX______ONE__ or gp_EGV__NINE____FOUR____NINE____THREE____FOUR______FOUR____SIX______ONE__ or gp_EGW__ONE____FOUR____ZERO____EIGHT____ONE______FOUR____SIX______ONE__ or gp_EGV__NINE____FIVE____EIGHT____THREE____ONE______FOUR____SIX______ONE__ or gp_EGW__ONE____FIVE____ZERO____FIVE____NINE______FOUR____SIX______ONE__ or gp_EGW__ZERO____EIGHT____ZERO____FOUR____FOUR______FOUR____SIX______ONE__ or gp_EGW__ZERO____TWO____NINE____ZERO____FIVE______FOUR____SIX______ONE__ or gp_EGW__ZERO____SEVEN____FIVE____SIX____ONE______FOUR____SIX______ONE__ or gp_EGV__NINE____TWO____ZERO____FOUR____SEVEN______FOUR____SIX______ONE__ or gp_EGV__NINE____THREE____FIVE____ZERO____SEVEN______FOUR____SIX______ONE__ or gp_EGW__ONE____TWO____THREE____SIX____ONE______FOUR____SIX______ONE__ or gp_EGW__ZERO____FOUR____SIX____FIVE____FIVE______FOUR____SIX______ONE__ or gp_EGW__ZERO____SIX____ZERO____FOUR____SEVEN______FOUR____SIX______ONE__ or gp_EGW__ONE____FIVE____TWO____FIVE____FOUR______FOUR____SIX______ONE__ or gp_EGW__ONE____ZERO____FOUR____ZERO____FIVE______FOUR____SIX______ONE__ or gp_EGW__ZERO____FOUR____TWO____SIX____TWO______FOUR____SIX______ONE__ or gp_EGW__ONE____ZERO____FOUR____ONE____SEVEN______FOUR____SIX______ONE__ or gp_EGW__ZERO____SEVEN____EIGHT____FIVE____ONE______FOUR____SIX______ONE__ or gp_EGW__ONE____ZERO____FOUR____ZERO____FOUR______FOUR____SIX______ONE__ or gp_EGV__NINE____SIX____FIVE____SIX____ONE______FOUR____SIX______ONE__ or gp_EGV__NINE____ONE____THREE____SIX____ONE______FOUR____SIX______ONE__ or gp_EGW__ZERO____EIGHT____THREE____TWO____SIX______FOUR____SIX______ONE__ or gp_EGW__ZERO____ZERO____SIX____EIGHT____EIGHT______FOUR____SIX______ONE__ or gp_EGW__ONE____ZERO____SEVEN____SIX____FOUR______FOUR____SIX______ONE__ or gp_EGW__ZERO____ZERO____THREE____THREE____NINE______FOUR____SIX______ONE__ or gp_EGV__NINE____FIVE____ZERO____EIGHT____THREE______FOUR____SIX______ONE__ or gp_EGW__ONE____TWO____FIVE____ONE____FOUR______FOUR____SIX______ONE__ or gp_EGV__NINE____EIGHT____EIGHT____SIX____TWO______FOUR____SIX______ONE__ or gp_EGW__ZERO____SIX____NINE____FOUR____ZERO______FOUR____SIX______ONE__ or gp_EGV__NINE____FIVE____TWO____SIX____THREE______FOUR____SIX______ONE__ or gp_EGW__ZERO____EIGHT____FOUR____THREE____FOUR______FOUR____SIX______ONE__ or gp_EGV__NINE____SEVEN____ZERO____ONE____THREE______FOUR____SIX______ONE__ or gp_EGW__ZERO____FOUR____FIVE____FOUR____ONE______FOUR____SIX______ONE__ or gp_EGV__NINE____SIX____FIVE____EIGHT____THREE______FOUR____SIX______ONE__ or gp_EGW__ZERO____ZERO____ONE____FOUR____SIX______FOUR____SIX______ONE__ or gp_EGW__ZERO____TWO____FOUR____THREE____FOUR______FOUR____SIX______ONE__ or gp_EGV__NINE____FIVE____SEVEN____NINE____SEVEN______FOUR____SIX______ONE__ or gp_EGV__NINE____ONE____EIGHT____EIGHT____THREE______FOUR____SIX______ONE__ or gp_EGW__ZERO____THREE____NINE____EIGHT____FIVE______FOUR____SIX______ONE__ or gp_EGV__NINE____EIGHT____SEVEN____ONE____SIX______FOUR____SIX______ONE__ or gp_EGW__ZERO____THREE____FIVE____THREE____ZERO______FOUR____SIX______ONE__ or gp_EGV__NINE____SIX____ONE____SEVEN____EIGHT______FOUR____SIX______ONE__ or gp_EGW__ZERO____THREE____NINE____FOUR____EIGHT______FOUR____SIX______ONE__ or gp_EGW__ZERO____NINE____SEVEN____FIVE____SEVEN______FOUR____SIX______ONE__ or gp_EGV__NINE____SIX____SEVEN____TWO____NINE______FOUR____SIX______ONE__ or gp_EGW__ONE____TWO____THREE____SEVEN____THREE______FOUR____SIX______ONE__ or gp_EGW__ZERO____THREE____THREE____SEVEN____TWO______FOUR____SIX______ONE__ or gp_EGW__ONE____ZERO____FOUR____ONE____FOUR______FOUR____SIX______ONE__ or gp_EGV__NINE____ONE____THREE____EIGHT____FOUR______FOUR____SIX______ONE__ or gp_EGW__ONE____THREE____SEVEN____SEVEN____THREE______FOUR____SIX______ONE__ or gp_EGW__ZERO____ZERO____SEVEN____ONE____FOUR______FOUR____SIX______ONE__ or gp_EGV__NINE____NINE____NINE____ZERO____THREE______FOUR____SIX______ONE__ or gp_EGW__ONE____ZERO____THREE____THREE____TWO______FOUR____SIX______ONE__ or gp_EGV__NINE____SIX____EIGHT____SIX____NINE______FOUR____SIX______ONE__ or gp_EGV__NINE____NINE____NINE____ONE____SIX______FOUR____SIX______ONE__ or gp_EGW__ZERO____SIX____EIGHT____TWO____THREE______FOUR____SIX______ONE__ or gp_EGV__NINE____SEVEN____EIGHT____SIX____ONE______FOUR____SIX______ONE__ or gp_EGW__ZERO____TWO____TWO____ZERO____ZERO______FOUR____SIX______ONE__ or gp_EGW__ZERO____TWO____ZERO____SEVEN____EIGHT______FOUR____SIX______ONE__ or gp_EGW__ONE____ONE____THREE____ZERO____TWO______FOUR____SIX______ONE__ or gp_EGW__ZERO____NINE____TWO____TWO____EIGHT______FOUR____SIX______ONE__ or gp_EGW__ZERO____SEVEN____ZERO____SEVEN____EIGHT______FOUR____SIX______ONE__ or gp_EGV__NINE____SIX____FIVE____EIGHT____FOUR______FOUR____SIX______ONE__ or gp_EGV__NINE____NINE____FOUR____THREE____FOUR______FOUR____SIX______ONE__ or gp_EGW__ONE____ONE____ZERO____EIGHT____THREE______FOUR____SIX______ONE__ or gp_EGW__ZERO____SEVEN____EIGHT____FIVE____SEVEN______FOUR____SIX______ONE__ or gp_EGW__ZERO____EIGHT____SIX____FOUR____TWO______FOUR____SIX______ONE__ or gp_EGW__ONE____ZERO____ZERO____SEVEN____FOUR______FOUR____SIX______ONE__ or gp_EGW__ZERO____EIGHT____NINE____ONE____THREE______FOUR____SIX______ONE__ or gp_EGW__ZERO____THREE____TWO____SIX____SEVEN______FOUR____SIX______ONE__ or gp_EGV__NINE____ONE____TWO____SEVEN____FOUR______FOUR____SIX______ONE__ or gp_EGV__NINE____SIX____EIGHT____SEVEN____FOUR______FOUR____SIX______ONE__ or gp_EGV__NINE____SIX____FOUR____TWO____EIGHT______FOUR____SIX______ONE__ or gp_EGW__ZERO____EIGHT____ZERO____THREE____SEVEN______FOUR____SIX______ONE__ or gp_EGW__ZERO____EIGHT____ONE____FIVE____NINE______FOUR____SIX______ONE__ or gp_EGV__NINE____NINE____EIGHT____SIX____TWO______FOUR____SIX______ONE__ or gp_EGW__ONE____ONE____SIX____ONE____EIGHT______FOUR____SIX______ONE__ or gp_EGW__ONE____TWO____SEVEN____EIGHT____ZERO______FOUR____SIX______ONE__ or gp_EGW__ONE____FIVE____THREE____ZERO____FIVE______FOUR____SIX______ONE__ or gp_EGV__NINE____THREE____NINE____FOUR____FIVE______FOUR____SIX______ONE__ or gp_EGW__ZERO____THREE____SEVEN____EIGHT____EIGHT______FOUR____SIX______ONE__ or gp_EGW__ONE____FOUR____NINE____FIVE____FOUR______FOUR____SIX______ONE__ or gp_EGW__ZERO____NINE____ZERO____EIGHT____TWO______FOUR____SIX______ONE__ or gp_EGV__NINE____SIX____NINE____TWO____ZERO______FOUR____SIX______ONE__ or gp_EGW__ONE____ZERO____TWO____THREE____SIX______FOUR____SIX______ONE__ or gp_EGW__ZERO____ZERO____TWO____FIVE____SEVEN______FOUR____SIX______ONE__ or gp_EGW__ONE____FOUR____SEVEN____EIGHT____NINE______FOUR____SIX______ONE__ or gp_EGW__ZERO____SIX____ZERO____SIX____FIVE______FOUR____SIX______ONE__ or gp_EGW__ZERO____ZERO____TWO____NINE____SEVEN______FOUR____SIX______ONE__ or gp_EGV__NINE____NINE____FOUR____EIGHT____NINE______FOUR____SIX______ONE__ or gp_EGW__ZERO____THREE____ZERO____ZERO____THREE______FOUR____SIX______ONE__ or gp_EGV__NINE____EIGHT____THREE____NINE____EIGHT______FOUR____SIX______ONE__ or gp_EGV__NINE____THREE____SEVEN____NINE____ZERO______FOUR____SIX______ONE__ or gp_EGW__ONE____ZERO____FIVE____SEVEN____FIVE______FOUR____SIX______ONE__ or gp_EGW__ZERO____SEVEN____FOUR____SIX____EIGHT______FOUR____SIX______ONE__ or gp_EGW__ONE____ZERO____THREE____NINE____NINE______FOUR____SIX______ONE__ or gp_EGW__ONE____ONE____FOUR____THREE____ZERO______FOUR____SIX______ONE__ or gp_EGV__NINE____FOUR____ONE____NINE____EIGHT______FOUR____SIX______ONE__ or gp_EGV__NINE____SIX____FIVE____THREE____FOUR______FOUR____SIX______ONE__ or gp_EGV__NINE____THREE____SEVEN____TWO____EIGHT______FOUR____SIX______ONE__ or gp_EGV__NINE____SIX____FOUR____FIVE____FIVE______FOUR____SIX______ONE__ or